One subsystem of Lreu_ra_ke (Lactobacillus_reuteri_MM41A_GEM), a genome-scale metabolic model of Limosilactobacillus reuteri: 5 reactions and 6 genes.

- NAD+ + D-Sorbitol ⇌ NADH + H+ + D-Fructose in the unknownCompartment1. D-Glucitol:NAD+ 2-oxidoreductase, encoded by MBLCLPDI_02022. Included by getKEGGModelFromOrganism (using HMMs)
- beta-D-Fructose 1,6-bisphosphate ⇌ Glycerone phosphate + D-Glyceraldehyde 3-phosphate in the unknownCompartment1. beta-D-fructose-1,6-bisphosphate D-glyceraldehyde-3-phosphate-lyase (glycerone-phosphate-forming), encoded by MBLCLPDI_00256. Included by getKEGGModelFromOrganism (using HMMs)
- D-Glyceraldehyde 3-phosphate ⇌ Glycerone phosphate in the unknownCompartment1. D-glyceraldehyde-3-phosphate aldose-ketose-isomerase, encoded by MBLCLPDI_00428 or MBLCLPDI_00185 or MBLCLPDI_00255. Included by getKEGGModelFromOrganism (using HMMs)
- D-Fructose 1-phosphate ⇌ Glycerone phosphate + D-Glyceraldehyde in the unknownCompartment1. D-fructose 1-phosphate D-glyceraldehyde-3-phosphate-lyase, encoded by MBLCLPDI_00256. Included by getKEGGModelFromOrganism (using HMMs)
- D-Mannose 6-phosphate ⇌ D-Mannose 1-phosphate in the unknownCompartment1. D-mannose 6-phosphate 1,6-phosphomutase, encoded by MBLCLPDI_00411. Included by getKEGGModelFromOrganism (using HMMs)

Genes: MBLCLPDI_02022, MBLCLPDI_00428, MBLCLPDI_00185, MBLCLPDI_00255, MBLCLPDI_00256, MBLCLPDI_00411

Subsystem: Fructose and mannose metabolism